Pentose phosphate pathway in Bacteroides uniformis
Subsystem of Bacteroides_uniformis (ChildrenGutMicrobialGEMs), a genome-scale metabolic model of Bacteroides uniformis. It holds 14 reactions.

1. beta-D-Glucose-6-phosphate:NADP+ 1-oxoreductase (rxn01975), EC 1.1.1.49
   NADP + beta-D-Glucose 6-phosphate <=> H+ + NADPH + 6-phospho-D-glucono-1-5-lactone  (cyrosol)

2. 6-Phospho-D-glucono-1,5-lactone lactonohydrolase (rxn01476), EC 3.1.1.31
   H2O + 6-phospho-D-glucono-1-5-lactone => H+ + 6-Phospho-D-gluconate  (cyrosol)

3. 6-Phospho-D-gluconate:NADP+ 2-oxidoreductase (decarboxylating) (rxn01115), EC 1.1.1.44
   NADP + 6-Phospho-D-gluconate => CO2 + NADPH + D-Ribulose5-phosphate  (cyrosol)

4. D-Ribulose-5-phosphate 3-epimerase (rxn01116), EC 5.1.3.1
   D-Ribulose5-phosphate <=> D-Xylulose5-phosphate  (cyrosol)

5. Sedoheptulose-7-phosphate:D-glyceraldehyde-3-phosphate (rxn01200), EC 2.2.1.1
   Glyceraldehyde3-phosphate + Sedoheptulose7-phosphate <=> D-Xylulose5-phosphate + ribose-5-phosphate  (cyrosol)

6. ATP:D-ribose 5-phosphotransferase (rxn00772), EC 2.7.1.15
   ATP + D-Ribose <=> ADP + ribose-5-phosphate  (cyrosol)

7. ATP:D-ribose-5-phosphate pyrophosphotransferase (rxn00770), EC 2.7.6.1
   ATP + ribose-5-phosphate <=> AMP + PRPP  (cyrosol)

8. D-Ribose-5-phosphate ketol-isomerase (rxn00777), EC 5.3.1.6
   ribose-5-phosphate <=> D-Ribulose5-phosphate  (cyrosol)

9. D-Glucono-1,5-lactone lactonohydrolase (rxn01107), EC 3.1.1.17
   H2O + Gluconolactone => H+ + GLCN  (cyrosol)

10. Deoxyribokinase (rxn01987), EC 2.7.1.15
   ADP + deoxyribose-5-phosphate <=> ATP + Thyminose  (cyrosol)

11. ATP:2-dehydro-3-deoxy-D-gluconate 6-phosphotransferase (rxn01123), EC 2.7.1.45
   ATP + 2-keto-3-deoxygluconate <=> ADP + 2-Keto-3-deoxy-6-phosphogluconate  (cyrosol)

12. 2-dehydro-3-deoxy-D-gluconate-6-phosphate (rxn03884), EC 4.1.2.-
   2-Keto-3-deoxy-6-phosphogluconate <=> Glyceraldehyde3-phosphate + Pyruvate  (cyrosol)

13. Sedoheptulose-7-phosphate:D-glyceraldehyde-3-phosphate (rxn01333), EC 2.2.1.2
   Glyceraldehyde3-phosphate + Sedoheptulose7-phosphate <=> D-fructose-6-phosphate + D-Erythrose4-phosphate  (cyrosol)

14. 2-Deoxy-D-ribose-5-phosphate acetaldehyde-lyase (rxn00784), EC 4.1.2.4
   deoxyribose-5-phosphate <=> Acetaldehyde + Glyceraldehyde3-phosphate  (cyrosol)